One subsystem of Brevinemataceae_MAG_02__testmultiplegenomes_RAST_fbamodel_SEED_model (TheMEMOLab/SalmonMicrobialGenomeAtlas_SMGA), a genome-scale metabolic model of an organism or community that the file does not name: 5 reactions and 5 genes.
The model file names no subsystems; reactions are grouped by the subsystem or pathway that their identifiers have in BiGG, VMH, KEGG or MetaCyc, so a group may be only a fragment of its pathway.

1. ATP:D-fructose-1-phosphate 6-phosphotransferase, EC 2.7.1.56
   ATP + D-fructose-1-phosphate -> ADP + H+ + D-fructose-1,6-bisphosphate  (cytosol_0)
   Genes: Brevinemataceae_MAG_02__testmultiplegenomes.RAST.CDS.860

2. D-Mannose 6-phosphate 1,6-phosphomutase, EC 5.4.2.8
   D-mannose-6-phosphate <-> D-Mannose1-phosphate  (cytosol_0)
   Genes: Brevinemataceae_MAG_02__testmultiplegenomes.RAST.CDS.457 or Brevinemataceae_MAG_02__testmultiplegenomes.RAST.CDS.738

3. GTP:alpha-D-mannose-1-phosphate guanylyltransferase, EC 2.7.7.13
   GTP + D-Mannose1-phosphate -> PPi + GDP-mannose  (cytosol_0)
   Genes: Brevinemataceae_MAG_02__testmultiplegenomes.RAST.CDS.659

4. GDP mannose 4 6 hydro lyase GDP 4 dehydro 6 deoxy D mannose forming, EC 4.2.1.47
   GDP-mannose -> H2O + GDP-4-dehydro-D-rhamnose  (cytosol_0)
   Genes: Brevinemataceae_MAG_02__testmultiplegenomes.RAST.CDS.157

5. GDP:D-mannose-1-phosphate guanylyltransferase, EC 2.7.7.22
   GDP + D-Mannose1-phosphate -> Phosphate + GDP-mannose  (cytosol_0)
   Genes: Brevinemataceae_MAG_02__testmultiplegenomes.RAST.CDS.659

Subsystem: Fructose and mannose metabolism